AGORA2 Streptococcus mutans NVAB: Ubiquinone and other terpenoid-quinone biosynthesis
Organism: Streptococcus mutans NVAB
16 reactions and 1 gene.

- chorismate => 4-hydroxybenzoate + Pyruvate in the cytosol. Chorismate pyruvate lyase (EC 4.1.3.40), no gene assigned. MetaNetX MNXR1161.
- 4-hydroxybenzoate + all-trans-Octaprenyl diphosphate => 3-Octaprenyl-4-hydroxybenzoate + Diphosphate in the cytosol. Hydroxybenzoate octaprenyltransferase (EC 2.5.1.39), no gene assigned. MetaNetX MNXR55621.
- 3-Octaprenyl-4-hydroxybenzoate + H+ => 2-Octaprenylphenol + CO2 in the cytosol. Octaprenyl-hydroxybenzoate decarboxylase (EC 4.1.1.-), no gene assigned. MetaNetX MNXR3978.
- 2-Octaprenylphenol + 2 ATP + 3 H2O + NAD+ => 2-Octaprenyl-6-hydroxyphenol + 2 ADP + 3 H+ + NADH + 2 phosphate in the cytosol. 2-Octaprenylphenol hydroxylase (anaerobic), no gene assigned. MetaNetX MNXR3981.
- 2-Octaprenyl-6-hydroxyphenol + S-Adenosyl-L-methionine => 2-Octaprenyl-6-methoxyphenol + S-Adenosyl-L-homocysteine + H+ in the cytosol. 2-octaprenyl-6-hydroxyphenol methylase (EC 2.1.1.222, 2.1.1.64), no gene assigned. MetaNetX MNXR3953.
- 2-Octaprenyl-6-methoxyphenol + 2 ATP + 3 H2O + NAD+ => 2-Octaprenyl-6-methoxy-1,4-benzoquinol + 2 ADP + 3 H+ + NADH + 2 phosphate in the cytosol. 2-octaprenyl-6-methoxyphenol hydroxylase (anaerobic) (EC 1.14.13.-), no gene assigned.
- 2-Octaprenyl-6-methoxy-1,4-benzoquinol + S-Adenosyl-L-methionine => 2-Octaprenyl-3-methyl-6-methoxy- 1,4-benzoquinol + S-Adenosyl-L-homocysteine + H+ in the cytosol. 2-Octaprenyl-6-methoxy-benzoquinol methylase (EC 2.1.1.201), no gene assigned. MetaNetX MNXR69584.
- 2-Octaprenyl-3-methyl-6-methoxy- 1,4-benzoquinol + 2 ATP + 3 H2O + NAD+ => 2-Octaprenyl-3-methyl-5-hydroxy-6-methoxy-1,4-benzoquinol + 2 ADP + 3 H+ + NADH + 2 phosphate in the cytosol. 2-Octaprenyl-3-methyl-6-methoxy-1,4-benzoquinol hydroxylase (anaerobic) (EC 1.14.13.-), no gene assigned. MetaNetX MNXR69587.
- 2-Octaprenyl-3-methyl-5-hydroxy-6-methoxy-1,4-benzoquinol + S-Adenosyl-L-methionine => S-Adenosyl-L-homocysteine + H+ + Ubiquinol-8 in the cytosol. 3-Dimethylubiquinonol 3-methyltransferase (EC 2.1.1.64), no gene assigned. MetaNetX MNXR1632.
- 2-Demethylmenaquinone 8 + S-Adenosyl-L-methionine <=> S-Adenosyl-L-homocysteine + H+ + Menaquinone 8 in the cytosol. S-adenosylmethione:2-demthylmenaquinone methyltransferase (menaquinone 8), encoded by 857140.3.1184.peg. MetaNetX MNXR68360.
- 2-Oxoglutarate + H+ + Isochorismate <=> 2-Succinyl-6-hydroxy-2,4-cyclohexadiene-1-carboxylate + CO2 + Pyruvate in the cytosol. 2 succinyl 6 hydroxy 2 4 cyclohexadiene 1 carboxylate synthase (EC 4.2.99.20, 2.2.1.9), no gene assigned. MetaNetX MNXR27537.
- 2-Succinyl-6-hydroxy-2,4-cyclohexadiene-1-carboxylate => H2O + o-Succinylbenzoate in the cytosol. O-succinylbenzoate-CoA synthase (EC 4.2.1.-), no gene assigned. MetaNetX MNXR4945.
- ATP + CoA + o-Succinylbenzoate => AMP + Diphosphate + O-Succinylbenzoyl-CoA in the cytosol. o-succinylbenzoate-CoA ligase (EC 6.2.1.26), no gene assigned. MetaNetX MNXR4944.
- O-Succinylbenzoyl-CoA => CoA + 1,4-Dihydroxy-2-naphthoate in the cytosol. naphthoate synthase (EC 4.1.3.36), no gene assigned. MetaNetX MNXR3857.
- 1,4-Dihydroxy-2-naphthoate + all-trans-Octaprenyl diphosphate => 2-Demethylmenaquinone 8 + CO2 + H+ + Diphosphate in the cytosol. 1,4-dihydroxy-2-naphthoate octaprenyltransferase, no gene assigned.
- chorismate <=> Isochorismate in the cytosol. isochorismate synthase (EC 5.4.99.6), no gene assigned. MetaNetX MNXR3070.